# Inositol phosphate metabolism - Micavibrio aeruginosavorus EPB
KEGG pathway man00562
Organism: Micavibrio aeruginosavorus EPB (Prokaryotes > Bacteria > Bdellovibrionota > Micavibrio)
Derived from the reference map by orthology, which does not show that the pathway is active here.
Only part of this genome's gene assignments is listed here.
Class: Metabolism > Carbohydrate metabolism

[Reactions]
* 1D-myo-Inositol 3-phosphate => myo-Inositol. 1D-myo-Inositol 3-phosphate + H2O <=> myo-Inositol + Orthophosphate (R01187, EC 3.1.3.25). Catalysed by myo-inositol-1(or 4)-monophosphatase: A11S_1157.
* Inositol 1-phosphate => myo-Inositol. Inositol 1-phosphate + H2O <=> myo-Inositol + Orthophosphate (R01185, EC 3.1.3.25). Catalysed by myo-inositol-1(or 4)-monophosphatase: A11S_1157.
* 3-Oxopropanoate => Acetyl-CoA. 3-Oxopropanoate + CoA + NAD+ <=> Acetyl-CoA + CO2 + NADH + H+ (R00705, EC 1.2.1.18, 1.2.1.27). Catalysed by malonate-semialdehyde dehydrogenase (acetylating) / methylmalonate-semialdehyde dehydrogenase: A11S_297.
* 3-Oxopropanoate => Acetyl-CoA. 3-Oxopropanoate + CoA + NADP+ <=> Acetyl-CoA + CO2 + NADPH + H+ (R00706, EC 1.2.1.18). Catalysed by malonate-semialdehyde dehydrogenase (acetylating) / methylmalonate-semialdehyde dehydrogenase: A11S_297.
* Glycerone phosphate => D-Glyceraldehyde 3-phosphate. D-Glyceraldehyde 3-phosphate <=> Glycerone phosphate (R01015, EC 5.3.1.1). Catalysed by triosephosphate isomerase (TIM): A11S_1247.
* myo-Inositol 4-phosphate => myo-Inositol. myo-Inositol 4-phosphate + H2O <=> myo-Inositol + Orthophosphate (R01186, EC 3.1.3.25). Catalysed by myo-inositol-1(or 4)-monophosphatase: A11S_1157.
